Glycolysis / Gluconeogenesis - Bordetella parapertussis Bpp5
KEGG pathway bpar00010
Organism: Bordetella parapertussis Bpp5 (Prokaryotes > Bacteria > Betaproteobacteria > Bordetella)
Derived from the reference map by orthology, which does not show that the pathway is active here.
Only part of this genome's gene assignments is listed here.
Class: Metabolism > Carbohydrate metabolism

[Gluconeogenesis, oxaloacetate => fructose-6P (module M00003, complete in this genome)]
(1) Oxaloacetate => Phosphoenolpyruvate. GTP + Oxaloacetate <=> GDP + Phosphoenolpyruvate + CO2 (R00431, EC 4.1.1.32). Catalysed by phosphoenolpyruvate carboxykinase (GTP): pckG (BN117_2348). Alternatively: ITP + Oxaloacetate <=> IDP + Phosphoenolpyruvate + CO2 (R00726, EC 4.1.1.32). Catalysed by phosphoenolpyruvate carboxykinase (GTP): pckG.
(2) Phosphoenolpyruvate <=> 2-Phospho-D-glycerate. 2-Phospho-D-glycerate <=> Phosphoenolpyruvate + H2O (R00658, EC 4.2.1.11). Catalysed by enolase 1/2/3: eno (BN117_3216).
(3) 2-Phospho-D-glycerate <=> 3-Phospho-D-glycerate (R01518, EC 5.4.2.11). Catalysed by 2,3-bisphosphoglycerate-dependent phosphoglycerate mutase: gpmA (BN117_0293); 2,3-bisphosphoglycerate-dependent phosphoglycerate mutase: gpmB (BN117_1210).
(4) 3-Phospho-D-glycerate <=> 3-Phospho-D-glyceroyl phosphate. ATP + 3-Phospho-D-glycerate <=> ADP + 3-Phospho-D-glyceroyl phosphate (R01512, EC 2.7.2.3). Catalysed by phosphoglycerate kinase: pgk (BN117_3486).
(5) 3-Phospho-D-glyceroyl phosphate <=> D-Glyceraldehyde 3-phosphate. D-Glyceraldehyde 3-phosphate + Orthophosphate + NAD+ <=> 3-Phospho-D-glyceroyl phosphate + NADH + H+ (R01061, EC 1.2.1.12). Catalysed by glyceraldehyde 3-phosphate dehydrogenase (phosphorylating): hexC (BN117_3487).
(6) D-Glyceraldehyde 3-phosphate <=> Glycerone phosphate (R01015, EC 5.3.1.1). Catalysed by triosephosphate isomerase (TIM): tpiA (BN117_3389).
(7) Glycerone phosphate + D-Glyceraldehyde 3-phosphate <=> D-Fructose 1,6-bisphosphate. D-Fructose 1,6-bisphosphate <=> Glycerone phosphate + D-Glyceraldehyde 3-phosphate (R01068, EC 4.1.2.13). Catalysed by fructose-bisphosphate aldolase, class II: fba (BN117_3460).
(8) D-Fructose 1,6-bisphosphate => D-Fructose 6-phosphate. D-Fructose 1,6-bisphosphate + H2O <=> D-Fructose 6-phosphate + Orthophosphate (R00762, EC 3.1.3.11). Catalysed by fructose-1,6-bisphosphatase I: fbp (BN117_1808).

[Pyruvate oxidation, pyruvate => acetyl-CoA (module M00307, complete in this genome)]
(1) Pyruvate + Thiamin diphosphate => 2-(alpha-Hydroxyethyl)thiamine diphosphate. Pyruvate + Thiamin diphosphate <=> 2-(alpha-Hydroxyethyl)thiamine diphosphate + CO2 (R00014, EC 1.2.4.1). Catalysed by pyruvate dehydrogenase E1 component: aceE (BN117_2394), aceE (BN117_3184).
(2) 2-(alpha-Hydroxyethyl)thiamine diphosphate + Enzyme N6-(lipoyl)lysine <=> [Dihydrolipoyllysine-residue acetyltransferase] S-acetyldihydrolipoyllysine + Thiamin diphosphate (R03270, EC 1.2.4.1). Catalysed by pyruvate dehydrogenase E1 component: aceE.
(3) [Dihydrolipoyllysine-residue acetyltransferase] S-acetyldihydrolipoyllysine <=> Acetyl-CoA + Enzyme N6-(dihydrolipoyl)lysine. Acetyl-CoA + Enzyme N6-(dihydrolipoyl)lysine <=> CoA + [Dihydrolipoyllysine-residue acetyltransferase] S-acetyldihydrolipoyllysine (R02569, EC 2.3.1.12). Catalysed by pyruvate dehydrogenase E2 component (dihydrolipoyllysine-residue acetyltransferase): aceF (BN117_2395), BN117_4303.
* Alternative to steps 1-3: Pyruvate => Acetyl-CoA. Pyruvate + CoA + NAD+ <=> Acetyl-CoA + CO2 + NADH + H+ (R00209, EC 1.2.1.104). Catalysed by pyruvate dehydrogenase E1 component: aceE; dihydrolipoyl dehydrogenase: lpdA (BN117_2396), BN117_2745, odhL (BN117_3179), lpdA (BN117_4295); pyruvate dehydrogenase E2 component (dihydrolipoyllysine-residue acetyltransferase): aceF, BN117_4303.
(4) Enzyme N6-(dihydrolipoyl)lysine <=> Enzyme N6-(lipoyl)lysine. Enzyme N6-(dihydrolipoyl)lysine + NAD+ <=> Enzyme N6-(lipoyl)lysine + NADH + H+ (R07618, EC 1.8.1.4). Catalysed by dihydrolipoyl dehydrogenase: lpdA, BN117_2745, odhL.

[Glycolysis (Embden-Meyerhof pathway), glucose => pyruvate (module M00001, partly present)]
(1) alpha-D-Glucose => alpha-D-Glucose 6-phosphate. Reaction R01786 or R02189 or R09085.
(2) alpha-D-Glucose 6-phosphate <=> D-Fructose 6-phosphate (R13199, EC 5.3.1.9). Catalysed by glucose-6-phosphate isomerase: pgi (BN117_0830).
(3) D-Fructose 6-phosphate => D-Fructose 1,6-bisphosphate. Reaction R00756 or R05805.
(4) D-Fructose 1,6-bisphosphate <=> Glycerone phosphate + D-Glyceraldehyde 3-phosphate. Reaction R01068 (fba), as in step 7 of module M00003.
(5) Glycerone phosphate <=> D-Glyceraldehyde 3-phosphate. Reaction R01015 (tpiA), as in step 6 of module M00003.
(6) D-Glyceraldehyde 3-phosphate <=> 3-Phospho-D-glyceroyl phosphate. Reaction R01061 (hexC), as in step 5 of module M00003.
(7) 3-Phospho-D-glyceroyl phosphate <=> 3-Phospho-D-glycerate. Reaction R01512 (pgk), as in step 4 of module M00003.
(8) 3-Phospho-D-glycerate <=> 2-Phospho-D-glycerate. Reaction R01518 (gpmA, gpmB), as in step 3 of module M00003.
(9) 2-Phospho-D-glycerate <=> Phosphoenolpyruvate. Reaction R00658 (eno), as in step 2 of module M00003.
(10) Phosphoenolpyruvate => Pyruvate. ATP + Pyruvate <=> ADP + Phosphoenolpyruvate (R00200, EC 2.7.1.40). Catalysed by pyruvate kinase: pykA (BN117_1014).

[Further reactions]
* alpha-D-Glucose 6-phosphate <=> beta-D-Glucose 6-phosphate (R02739, EC 5.3.1.9). Catalysed by glucose-6-phosphate isomerase: pgi.
* alpha-D-Glucose 6-phosphate <=> beta-D-Fructose 6-phosphate (R02740, EC 5.3.1.9). Catalysed by glucose-6-phosphate isomerase: pgi.
* Pyruvate <=> Phosphoenolpyruvate. ATP + Pyruvate + H2O <=> AMP + Phosphoenolpyruvate + Orthophosphate (R00199, EC 2.7.9.2). Catalysed by pyruvate, water dikinase: ppsA (BN117_2455).
* Acetyl-CoA => Acetate. ATP + Acetate + CoA <=> ADP + Acetyl-CoA + Orthophosphate (R00229, EC 6.2.1.13). Catalysed by acetate---CoA ligase (ADP-forming) subunit beta: BN117_0626; acetate---CoA ligase (ADP-forming): BN117_4354.
* Acetate => Acetyl-CoA. ATP + Acetate + CoA <=> AMP + Diphosphate + Acetyl-CoA (R00235, EC 6.2.1.1). Catalysed by acetyl-CoA synthetase: BN117_0575, BN117_3207, BN117_3238.
* Acetaldehyde <=> Acetate. Acetaldehyde + NAD+ + H2O <=> Acetate + NADH + H+ (R00710, EC 1.2.1.3). Catalysed by aldehyde dehydrogenase (NAD+): BN117_4512.
* Acetaldehyde <=> Acetate. Acetaldehyde + NADP+ + H2O <=> Acetate + NADPH + H+ (R00711, EC 1.2.1.-). Catalysed by aldehyde dehydrogenase: acoD (BN117_2303).
* (S)-Lactate <=> Pyruvate. (S)-Lactate + NAD+ <=> Pyruvate + NADH + H+ (R00703, EC 1.1.1.27). Catalysed by L-lactate dehydrogenase: ldh (BN117_4125).
* Ethanol <=> Acetaldehyde. Ethanol + NAD+ <=> Acetaldehyde + NADH + H+ (R00754, EC 1.1.1.1). Catalysed by S-(hydroxymethyl)glutathione dehydrogenase / alcohol dehydrogenase: adhI (BN117_4384).
* D-Glucose 1-phosphate <=> alpha-D-Glucose 6-phosphate (R00959, EC 5.4.2.2). Catalysed by phosphomannomutase / phosphoglucomutase: pgm (BN117_0831), pgm (BN117_1503).

[Modules complete in this genome]
* Glycolysis, core module involving three-carbon compounds (M00002)
* Gluconeogenesis, oxaloacetate => fructose-6P (M00003)
* Pyruvate oxidation, pyruvate => acetyl-CoA (M00307)
